Transport reactions in Homo sapiens (part 15 of 20)
Subsystem of blankName (saracardoso/Metabolic_Models), a genome-scale metabolic model of Homo sapiens. It holds 4034 reactions and 586 genes.

- H+ [extracellular] + Glycyl-Histidyl-Lysine [extracellular] → H+ [cytosol] + Glycyl-Histidyl-Lysine [cytosol]. Transport of GlyHisLys, Extracellular, encoded by SLC15A1 or SLC15A2. Closed in the default model.
- H+ [extracellular] + Glycyl-Lysyl-Cysteine [extracellular] → H+ [cytosol] + Glycyl-Lysyl-Cysteine [cytosol]. Transport of GlyLysCys, Extracellular, encoded by SLC15A1 or SLC15A2. Closed in the default model.
- H+ [extracellular] + Glycyl-Lysyl-Phenylalanine [extracellular] → H+ [cytosol] + Glycyl-Lysyl-Phenylalanine [cytosol]. Transport of GlyLysPhe, Extracellular, encoded by SLC15A1 or SLC15A2. Closed in the default model.
- H+ [extracellular] + Glycyl-Tyrosyl-Lysine [extracellular] → H+ [cytosol] + Glycyl-Tyrosyl-Lysine [cytosol]. Transport of GlytyrLys, Extracellular, encoded by SLC15A1 or SLC15A2. Closed in the default model.
- H+ [extracellular] + Glycyl-Valyl-Histidine [extracellular] → H+ [cytosol] + Glycyl-Valyl-Histidine [cytosol]. Transport of GlyValHis, Extracellular, encoded by SLC15A1 or SLC15A2. Closed in the default model.
- H+ [extracellular] + Histidyl-Arginyl-Cysteine [extracellular] → H+ [cytosol] + Histidyl-Arginyl-Cysteine [cytosol]. Transport of HisArgCys, Extracellular, encoded by SLC15A1 or SLC15A2. Closed in the default model.
- H+ [extracellular] + Histidyl-Arginyl-Serine [extracellular] → H+ [cytosol] + Histidyl-Arginyl-Serine [cytosol]. Transport of HisArgSer, Extracellular, encoded by SLC15A1 or SLC15A2. Closed in the default model.
- H+ [extracellular] + Histidyl-Aspartate [extracellular] → H+ [cytosol] + Histidyl-Aspartate [cytosol]. Transport of HisAsp, Extracellular, encoded by SLC15A1 or SLC15A2. Closed in the default model.
- H+ [extracellular] + Histidyl-Cystyl-Cysteine [extracellular] → H+ [cytosol] + Histidyl-Cystyl-Cysteine [cytosol]. Transport of HisCysCys, Extracellular, encoded by SLC15A1 or SLC15A2. Closed in the default model.
- H+ [extracellular] + Histidyl-Glutaminyl-Alanine [extracellular] → H+ [cytosol] + Histidyl-Glutaminyl-Alanine [cytosol]. Transport of HisGlnAla, Extracellular, encoded by SLC15A1 or SLC15A2. Closed in the default model.
- H+ [extracellular] + Histidyl-Glutamate [extracellular] → H+ [cytosol] + Histidyl-Glutamate [cytosol]. Transport of HisGlu, Extracellular, encoded by SLC15A1 or SLC15A2. Closed in the default model.
- H+ [extracellular] + Histidyl-Glutamyl-Glutamine [extracellular] → H+ [cytosol] + Histidyl-Glutamyl-Glutamine [cytosol]. Transport of HisGluGln, Extracellular, encoded by SLC15A1 or SLC15A2. Closed in the default model.
- H+ [extracellular] + Histidyl-Lysyl-Lysine [extracellular] → H+ [cytosol] + Histidyl-Lysyl-Lysine [cytosol]. Transport of HisGlyLys, Extracellular, encoded by SLC15A1 or SLC15A2. Closed in the default model.
- H+ [extracellular] + Histidyl-Histidyl-Lysine [extracellular] → H+ [cytosol] + Histidyl-Histidyl-Lysine [cytosol]. Transport of HisHisLys, Extracellular, encoded by SLC15A1 or SLC15A2. Closed in the default model.
- H+ [extracellular] + Histidyl-Lysyl-Alanine [extracellular] → H+ [cytosol] + Histidyl-Lysyl-Alanine [cytosol]. Transport of HisLysAla, Extracellular, encoded by SLC15A1 or SLC15A2. Closed in the default model.
- H+ [extracellular] + Histidyl-Lysyl-Glutamate [extracellular] → H+ [cytosol] + Histidyl-Lysyl-Glutamate [cytosol]. Transport of HisLysGlu, Extracellular, encoded by SLC15A1 or SLC15A2. Closed in the default model.
- H+ [extracellular] + Histidyl-Lysyl-Isoleucine [extracellular] → H+ [cytosol] + Histidyl-Lysyl-Isoleucine [cytosol]. Transport of HisLysIle, Extracellular, encoded by SLC15A1 or SLC15A2. Closed in the default model.
- H+ [extracellular] + Histidyl-Lysyl-Threonine [extracellular] → H+ [cytosol] + Histidyl-Lysyl-Threonine [cytosol]. Transport of HisLysThr, Extracellular, encoded by SLC15A1 or SLC15A2. Closed in the default model.
- H+ [extracellular] + Histidyl-Lysyl-Valine [extracellular] → H+ [cytosol] + Histidyl-Lysyl-Valine [cytosol]. Transport of HisLysVal, Extracellular, encoded by SLC15A1 or SLC15A2. Closed in the default model.
- H+ [extracellular] + Histidyl-Methionine [extracellular] → H+ [cytosol] + Histidyl-Methionine [cytosol]. Transport of HisMet, Extracellular, encoded by SLC15A1 or SLC15A2. Closed in the default model.
- H+ [extracellular] + Histidyl-Methionyl-Glutamine [extracellular] → H+ [cytosol] + Histidyl-Methionyl-Glutamine [cytosol]. Transport of HisMetGln, Extracellular, encoded by SLC15A1 or SLC15A2. Closed in the default model.
- H+ [extracellular] + Histidyl-Phenylalanyl-Arginine [extracellular] → H+ [cytosol] + Histidyl-Phenylalanyl-Arginine [cytosol]. Transport of HisPheArg, Extracellular, encoded by SLC15A1 or SLC15A2. Closed in the default model.
- H+ [extracellular] + Histidyl-Prolyl-Lysine [extracellular] → H+ [cytosol] + Histidyl-Prolyl-Lysine [cytosol]. Transport of HisProLys, Extracellular, encoded by SLC15A1 or SLC15A2. Closed in the default model.
- H+ [extracellular] + Histidyl-Tryptophanyl-Histidine [extracellular] → H+ [cytosol] + Histidyl-Tryptophanyl-Histidine [cytosol]. Transport of HisTrpHis, Extracellular, encoded by SLC15A1 or SLC15A2. Closed in the default model.
- H+ [extracellular] + Isoleucyl-Arginyl-Isoleucine [extracellular] → H+ [cytosol] + Isoleucyl-Arginyl-Isoleucine [cytosol]. Transport of IleArgIle, Extracellular, encoded by SLC15A1 or SLC15A2. Closed in the default model.
- H+ [extracellular] + Isoleucyl-Asparaginyl-Histidine [extracellular] → H+ [cytosol] + Isoleucyl-Asparaginyl-Histidine [cytosol]. Transport of IleAsnHis, Extracellular, encoded by SLC15A1 or SLC15A2. Closed in the default model.
- H+ [extracellular] + Isolecyl-Aspartate [extracellular] → H+ [cytosol] + Isolecyl-Aspartate [cytosol]. Transport of IleAsp, Extracellular, encoded by SLC15A1 or SLC15A2. Closed in the default model.
- H+ [extracellular] + Isolecyl-Glutaminyl-Glutamate [extracellular] → H+ [cytosol] + Isolecyl-Glutaminyl-Glutamate [cytosol]. Transport of IleGlnGlu, Extracellular, encoded by SLC15A1 or SLC15A2. Closed in the default model.
- H+ [extracellular] + Isolecyl-Glycyl-Arginine [extracellular] → H+ [cytosol] + Isolecyl-Glycyl-Arginine [cytosol]. Transport of IleGlyArg, Extracellular, encoded by SLC15A1 or SLC15A2. Closed in the default model.
- H+ [extracellular] + Isolecyl-Prolyl-Lysine [extracellular] → H+ [cytosol] + Isolecyl-Prolyl-Lysine [cytosol]. Transport of IleProLys, Extracellular, encoded by SLC15A1 or SLC15A2. Closed in the default model.
- H+ [extracellular] + Isolecyl-Seryl-Arginine [extracellular] → H+ [cytosol] + Isolecyl-Seryl-Arginine [cytosol]. Transport of IleSerArg, Extracellular, encoded by SLC15A1 or SLC15A2. Closed in the default model.
- H+ [extracellular] + Isolecyl-Tryptophanyl-Tyrosine [extracellular] → H+ [cytosol] + Isolecyl-Tryptophanyl-Tyrosine [cytosol]. Transport of IleTrptyr, Extracellular, encoded by SLC15A1 or SLC15A2. Closed in the default model.
- H+ [extracellular] + Leucyl-Alanyl-Arginine [extracellular] → H+ [cytosol] + Leucyl-Alanyl-Arginine [cytosol]. Transport of LeuAlaArg, Extracellular, encoded by SLC15A1 or SLC15A2. Closed in the default model.
- H+ [extracellular] + Leucyl-Asparaginyl-Aspartate [extracellular] → H+ [cytosol] + Leucyl-Asparaginyl-Aspartate [cytosol]. Transport of LeuAsnAsp, Extracellular, encoded by SLC15A1 or SLC15A2. Closed in the default model.
- H+ [extracellular] + Leucyl-Aspartyl-Lysine [extracellular] → H+ [cytosol] + Leucyl-Aspartyl-Lysine [cytosol]. Transport of LeuAspLys, Extracellular, encoded by SLC15A1 or SLC15A2. Closed in the default model.
- H+ [extracellular] + Leucyl-Leucyl-Tryptophan [extracellular] → H+ [cytosol] + Leucyl-Leucyl-Tryptophan [cytosol]. Transport of LeuLeuTrp, Extracellular, encoded by SLC15A1 or SLC15A2. Closed in the default model.
- H+ [extracellular] + Leucyl-Proline [extracellular] → H+ [cytosol] + Leucyl-Proline [cytosol]. Transport of LeuPro, Extracellular, encoded by SLC15A1 or SLC15A2. Closed in the default model.
- H+ [extracellular] + Leucyl-Prolyl-Arginine [extracellular] → H+ [cytosol] + Leucyl-Prolyl-Arginine [cytosol]. Transport of LeuProArg, Extracellular, encoded by SLC15A1 or SLC15A2. Closed in the default model.
- H+ [extracellular] + Leucyl-Seryl-Tryptophan [extracellular] → H+ [cytosol] + Leucyl-Seryl-Tryptophan [cytosol]. Transport of LeuSerTrp, Extracellular, encoded by SLC15A1 or SLC15A2. Closed in the default model.
- H+ [extracellular] + Leucyl-Tryptophan [extracellular] → H+ [cytosol] + Leucyl-Tryptophan [cytosol]. Transport of LeuTrp, Extracellular, encoded by SLC15A1 or SLC15A2. Closed in the default model.
- H+ [extracellular] + Leucyl-Tryptophanyl-Arginine [extracellular] → H+ [cytosol] + Leucyl-Tryptophanyl-Arginine [cytosol]. Transport of LeuTrpArg, Extracellular, encoded by SLC15A1 or SLC15A2. Closed in the default model.
- H+ [extracellular] + Leucyl-Tyrosyl-Tyrosine [extracellular] → H+ [cytosol] + Leucyl-Tyrosyl-Tyrosine [cytosol]. Transport of Leutyrtyr, Extracellular, encoded by SLC15A1 or SLC15A2. Closed in the default model.
- H+ [extracellular] + Leucyl-Valine [extracellular] → H+ [cytosol] + Leucyl-Valine [cytosol]. Transport of LeuVal, Extracellular, encoded by SLC15A1 or SLC15A2. Closed in the default model.
- H+ [extracellular] + Lysyl-Arginyl-Leucine [extracellular] → H+ [cytosol] + Lysyl-Arginyl-Leucine [cytosol]. Transport of LysArgLeu, Extracellular, encoded by SLC15A1 or SLC15A2. Closed in the default model.
- H+ [extracellular] + Lysyl-Cysteinyl-Histidine [extracellular] → H+ [cytosol] + Lysyl-Cysteinyl-Histidine [cytosol]. Transport of LysCysHis, Extracellular, encoded by SLC15A1 or SLC15A2. Closed in the default model.
- H+ [extracellular] + Lysyl-Glutaminyl-Phenylalanine [extracellular] → H+ [cytosol] + Lysyl-Glutaminyl-Phenylalanine [cytosol]. Transport of LysGlnPhe, Extracellular, encoded by SLC15A1 or SLC15A2. Closed in the default model.
- H+ [extracellular] + Lysyl-Glutamyl-Glutamate [extracellular] → H+ [cytosol] + Lysyl-Glutamyl-Glutamate [cytosol]. Transport of LysGluGlu, Extracellular, encoded by SLC15A1 or SLC15A2. Closed in the default model.
- H+ [extracellular] + Lysyl-Lysyl-Lysine [extracellular] → H+ [cytosol] + Lysyl-Lysyl-Lysine [cytosol]. Transport of LysLysLys, Extracellular, encoded by SLC15A1 or SLC15A2. Closed in the default model.
- H+ [extracellular] + Lysyl-Phenylalanyl-Isoleucine [extracellular] → H+ [cytosol] + Lysyl-Phenylalanyl-Isoleucine [cytosol]. Transport of LysPheIle, Extracellular, encoded by SLC15A1 or SLC15A2. Closed in the default model.
- H+ [extracellular] + Lysyl-Tryptophanyl-Arginine [extracellular] → H+ [cytosol] + Lysyl-Tryptophanyl-Arginine [cytosol]. Transport of LysTrpArg, Extracellular, encoded by SLC15A1 or SLC15A2. Closed in the default model.
- H+ [extracellular] + Lysyl-Tyrosyl-Isoleucine [extracellular] → H+ [cytosol] + Lysyl-Tyrosyl-Isoleucine [cytosol]. Transport of LystyrIle, Extracellular, encoded by SLC15A1 or SLC15A2. Closed in the default model.
- H+ [extracellular] + Lysyl-Valyl-Phenylalanine [extracellular] → H+ [cytosol] + Lysyl-Valyl-Phenylalanine [cytosol]. Transport of LysValPhe, Extracellular, encoded by SLC15A1 or SLC15A2. Closed in the default model.
- H+ [extracellular] + Lysyl-Valyl-Tryptophan [extracellular] → H+ [cytosol] + Lysyl-Valyl-Tryptophan [cytosol]. Transport of LysValTrp, Extracellular, encoded by SLC15A1 or SLC15A2. Closed in the default model.
- H+ [extracellular] + Methionyl-Arginyl-Leucine [extracellular] → H+ [cytosol] + Methionyl-Arginyl-Leucine [cytosol]. Transport of MetArgLeu, Extracellular, encoded by SLC15A1 or SLC15A2. Closed in the default model.
- H+ [extracellular] + Methionyl-Asparaginyl-Tyrosine [extracellular] → H+ [cytosol] + Methionyl-Asparaginyl-Tyrosine [cytosol]. Transport of MetAsntyr, Extracellular, encoded by SLC15A1 or SLC15A2. Closed in the default model.
- H+ [extracellular] + Methionyl-Glutaminyl-Tyrosine [extracellular] → H+ [cytosol] + Methionyl-Glutaminyl-Tyrosine [cytosol]. Transport of MetGlntyr, Extracellular, encoded by SLC15A1 or SLC15A2. Closed in the default model.
- H+ [extracellular] + Methionyl-Glycyl-Arginine [extracellular] → H+ [cytosol] + Methionyl-Glycyl-Arginine [cytosol]. Transport of MetGlyArg, Extracellular, encoded by SLC15A1 or SLC15A2. Closed in the default model.
- H+ [extracellular] + Methionyl-Histidyl-Lysine [extracellular] → H+ [cytosol] + Methionyl-Histidyl-Lysine [cytosol]. Transport of MetHisLys, Extracellular, encoded by SLC15A1 or SLC15A2. Closed in the default model.
- H+ [extracellular] + Methionyl-Methionyl-Isoleucine [extracellular] → H+ [cytosol] + Methionyl-Methionyl-Isoleucine [cytosol]. Transport of MetMetIle, Extracellular, encoded by SLC15A1 or SLC15A2. Closed in the default model.
- H+ [extracellular] + Methionyl-Phenylalanyl-Arginine [extracellular] → H+ [cytosol] + Methionyl-Phenylalanyl-Arginine [cytosol]. Transport of MetPheArg, Extracellular, encoded by SLC15A1 or SLC15A2. Closed in the default model.
- H+ [extracellular] + Methionyl-Tryptophanyl-Phenylalanine [extracellular] → H+ [cytosol] + Methionyl-Tryptophanyl-Phenylalanine [cytosol]. Transport of MetTrpPhe, Extracellular, encoded by SLC15A1 or SLC15A2. Closed in the default model.
- H+ [extracellular] + Phenylalanyl-Asparaginyl-Methionine [extracellular] → H+ [cytosol] + Phenylalanyl-Asparaginyl-Methionine [cytosol]. Transport of PheAsnMet, Extracellular, encoded by SLC15A1 or SLC15A2. Closed in the default model.
- H+ [extracellular] + Phenylalanyl-Aspartate [extracellular] → H+ [cytosol] + Phenylalanyl-Aspartate [cytosol]. Transport of PheAsp, Extracellular, encoded by SLC15A1 or SLC15A2. Closed in the default model.
- H+ [extracellular] + Phenylalanyl-Glutaminyl-Phenylalanine [extracellular] → H+ [cytosol] + Phenylalanyl-Glutaminyl-Phenylalanine [cytosol]. Transport of PheGlnPhe, Extracellular, encoded by SLC15A1 or SLC15A2. Closed in the default model.
- H+ [extracellular] + Phenylalanyl-Leucine [extracellular] → H+ [cytosol] + Phenylalanyl-Leucine [cytosol]. Transport of PheLeu, Extracellular, encoded by SLC15A1 or SLC15A2. Closed in the default model.
- H+ [extracellular] + Phenylalanyl-Leucyl-Aspartate [extracellular] → H+ [cytosol] + Phenylalanyl-Leucyl-Aspartate [cytosol]. Transport of PheLeuAsp, Extracellular, encoded by SLC15A1 or SLC15A2. Closed in the default model.
- H+ [extracellular] + Phenylalanyl-Leucyl-Histidine [extracellular] → H+ [cytosol] + Phenylalanyl-Leucyl-Histidine [cytosol]. Transport of PheLeuHis, Extracellular, encoded by SLC15A1 or SLC15A2. Closed in the default model.
- H+ [extracellular] + Phenylalanyl-Lysyl-Alanine [extracellular] → H+ [cytosol] + Phenylalanyl-Lysyl-Alanine [cytosol]. Transport of PheLysAla, Extracellular, encoded by SLC15A1 or SLC15A2. Closed in the default model.
- H+ [extracellular] + Phenylalanyl-Lysyl-Proline [extracellular] → H+ [cytosol] + Phenylalanyl-Lysyl-Proline [cytosol]. Transport of PheLysPro, Extracellular, encoded by SLC15A1 or SLC15A2. Closed in the default model.
- H+ [extracellular] + Phenylalanyl-Phenylalanine [extracellular] → H+ [cytosol] + Phenylalanyl-Phenylalanine [cytosol]. Transport of PhePhe, Extracellular, encoded by SLC15A1 or SLC15A2. Closed in the default model.
- H+ [extracellular] + Phenylalanyl-Phenylalaninyl-Asparagine [extracellular] → H+ [cytosol] + Phenylalanyl-Phenylalaninyl-Asparagine [cytosol]. Transport of PhePheAsn, Extracellular, encoded by SLC15A1 or SLC15A2. Closed in the default model.
- H+ [extracellular] + Phenylalanyl-Phenylalaninyl-Threonine [extracellular] → H+ [cytosol] + Phenylalanyl-Phenylalaninyl-Threonine [cytosol]. Transport of PhePheThr, Extracellular, encoded by SLC15A1 or SLC15A2. Closed in the default model.
- H+ [extracellular] + Phenylalanyl-Prolyl-Arginine [extracellular] → H+ [cytosol] + Phenylalanyl-Prolyl-Arginine [cytosol]. Transport of PheProArg, Extracellular, encoded by SLC15A1 or SLC15A2. Closed in the default model.
- H+ [extracellular] + Phenylalanyl-Seryl-Tryptophan [extracellular] → H+ [cytosol] + Phenylalanyl-Seryl-Tryptophan [cytosol]. Transport of PheSerTrp, Extracellular, encoded by SLC15A1 or SLC15A2. Closed in the default model.
- H+ [extracellular] + Phenylalanyl-Threonyl-Lysine [extracellular] → H+ [cytosol] + Phenylalanyl-Threonyl-Lysine [cytosol]. Transport of PheThrLys, Extracellular, encoded by SLC15A1 or SLC15A2. Closed in the default model.
- H+ [extracellular] + Phenylalanyl-Tryptophanyl-Leucine [extracellular] → H+ [cytosol] + Phenylalanyl-Tryptophanyl-Leucine [cytosol]. Transport of PheTrpLeu, Extracellular, encoded by SLC15A1 or SLC15A2. Closed in the default model.
- H+ [extracellular] + Phenylalanyl-Tyrosine [extracellular] → H+ [cytosol] + Phenylalanyl-Tyrosine [cytosol]. Transport of Phetyr, Extracellular, encoded by SLC15A1 or SLC15A2. Closed in the default model.
- H+ [extracellular] + Phenylalanyl-Tyrosinyl-Glutamine [extracellular] → H+ [cytosol] + Phenylalanyl-Tyrosinyl-Glutamine [cytosol]. Transport of PhetyrGln, Extracellular, encoded by SLC15A1 or SLC15A2. Closed in the default model.
- H+ [extracellular] + Phenylalanyl-Tyrosinyl-Lysine [extracellular] → H+ [cytosol] + Phenylalanyl-Tyrosinyl-Lysine [cytosol]. Transport of PhetyrLys, Extracellular, encoded by SLC15A1 or SLC15A2. Closed in the default model.
- H+ [extracellular] + Prolyl-Arginyl-Aspartate [extracellular] → H+ [cytosol] + Prolyl-Arginyl-Aspartate [cytosol]. Transport of ProArgAsp, Extracellular, encoded by SLC15A1 or SLC15A2. Closed in the default model.
- H+ [extracellular] + Prolyl-Arginyl-Cysteine [extracellular] → H+ [cytosol] + Prolyl-Arginyl-Cysteine [cytosol]. Transport of ProArgCys, Extracellular, encoded by SLC15A1 or SLC15A2. Closed in the default model.
- H+ [extracellular] + Prolyl-Asparaginyl-Cysteine [extracellular] → H+ [cytosol] + Prolyl-Asparaginyl-Cysteine [cytosol]. Transport of ProAsnCys, Extracellular, encoded by SLC15A1 or SLC15A2. Closed in the default model.
- H+ [extracellular] + Prolyl-Cysteine [extracellular] → H+ [cytosol] + Prolyl-Cysteine [cytosol]. Transport of ProCys, Extracellular, encoded by SLC15A1 or SLC15A2. Closed in the default model.
- H+ [extracellular] + Prolyl-Glutaminyl-Proline [extracellular] → H+ [cytosol] + Prolyl-Glutaminyl-Proline [cytosol]. Transport of ProGlnPro, Extracellular, encoded by SLC15A1 or SLC15A2. Closed in the default model.
- H+ [extracellular] + Prolyl-Glutamatsyl-Lysine [extracellular] → H+ [cytosol] + Prolyl-Glutamatsyl-Lysine [cytosol]. Transport of ProGluLys, Extracellular, encoded by SLC15A1 or SLC15A2. Closed in the default model.
- H+ [extracellular] + Prolyl-Histidine [extracellular] → H+ [cytosol] + Prolyl-Histidine [cytosol]. Transport of ProHis, Extracellular, encoded by SLC15A1 or SLC15A2. Closed in the default model.
- H+ [extracellular] + Prolyl-Histidyl-Tyrosine [extracellular] → H+ [cytosol] + Prolyl-Histidyl-Tyrosine [cytosol]. Transport of ProHistyr, Extracellular, encoded by SLC15A1 or SLC15A2. Closed in the default model.
- H+ [extracellular] + Prolyl-Leucyl-Arginine [extracellular] → H+ [cytosol] + Prolyl-Leucyl-Arginine [cytosol]. Transport of ProLeuArg, Extracellular, encoded by SLC15A1 or SLC15A2. Closed in the default model.
- H+ [extracellular] + Prolyl-Lysyl-Proline [extracellular] → H+ [cytosol] + Prolyl-Lysyl-Proline [cytosol]. Transport of ProLysPro, Extracellular, encoded by SLC15A1 or SLC15A2. Closed in the default model.
- H+ [extracellular] + Prolyl-Phenylalanine [extracellular] → H+ [cytosol] + Prolyl-Phenylalanine [cytosol]. Transport of ProPhe, Extracellular, encoded by SLC15A1 or SLC15A2. Closed in the default model.
- H+ [extracellular] + Prolyl-Prolyl-Arginine [extracellular] → H+ [cytosol] + Prolyl-Prolyl-Arginine [cytosol]. Transport of ProProArg, Extracellular, encoded by SLC15A1 or SLC15A2. Closed in the default model.
- H+ [extracellular] + Prolyl-Prolyl-Proline [extracellular] → H+ [cytosol] + Prolyl-Prolyl-Proline [cytosol]. Transport of ProProPro, Extracellular, encoded by SLC15A1 or SLC15A2. Closed in the default model.
- H+ [extracellular] + Prolyl-Tryptophanyl-Lysine [extracellular] → H+ [cytosol] + Prolyl-Tryptophanyl-Lysine [cytosol]. Transport of ProTrpLys, Extracellular, encoded by SLC15A1 or SLC15A2. Closed in the default model.
- H+ [extracellular] + Prolyl-Tryptophanyl-Threonine [extracellular] → H+ [cytosol] + Prolyl-Tryptophanyl-Threonine [cytosol]. Transport of ProTrpThr, Extracellular, encoded by SLC15A1 or SLC15A2. Closed in the default model.
- H+ [extracellular] + Prolyl-Valyl-Glutamine [extracellular] → H+ [cytosol] + Prolyl-Valyl-Glutamine [cytosol]. Transport of ProValGln, Extracellular, encoded by SLC15A1 or SLC15A2. Closed in the default model.
- H+ [extracellular] + Seryl-Arginyl-Alanine [extracellular] → H+ [cytosol] + Seryl-Arginyl-Alanine [cytosol]. Transport of SerArgAla, Extracellular, encoded by SLC15A1 or SLC15A2. Closed in the default model.
- H+ [extracellular] + Seryl-Arginyl-Tryptophan [extracellular] → H+ [cytosol] + Seryl-Arginyl-Tryptophan [cytosol]. Transport of SerArgTrp, Extracellular, encoded by SLC15A1 or SLC15A2. Closed in the default model.
- H+ [extracellular] + Seryl-Cysteinyl-Arginine [extracellular] → H+ [cytosol] + Seryl-Cysteinyl-Arginine [cytosol]. Transport of SerCysArg, Extracellular, encoded by SLC15A1 or SLC15A2. Closed in the default model.
- H+ [extracellular] + Seryl-Glycyl-Glutamate [extracellular] → H+ [cytosol] + Seryl-Glycyl-Glutamate [cytosol]. Transport of SerGlyGlu, Extracellular, encoded by SLC15A1 or SLC15A2. Closed in the default model.
- H+ [extracellular] + Seryl-Lysyl-Histidine [extracellular] → H+ [cytosol] + Seryl-Lysyl-Histidine [cytosol]. Transport of SerLysHis, Extracellular, encoded by SLC15A1 or SLC15A2. Closed in the default model.
- H+ [extracellular] + Seryl-Phenylalanyl-Lysine [extracellular] → H+ [cytosol] + Seryl-Phenylalanyl-Lysine [cytosol]. Transport of SerPheLys, Extracellular, encoded by SLC15A1 or SLC15A2. Closed in the default model.
- H+ [extracellular] + Seryl-Tryptophanyl-Histidine [extracellular] → H+ [cytosol] + Seryl-Tryptophanyl-Histidine [cytosol]. Transport of SerTrpHis, Extracellular, encoded by SLC15A1 or SLC15A2. Closed in the default model.
- H+ [extracellular] + Threonyl-Arginyl-Tyrosine [extracellular] → H+ [cytosol] + Threonyl-Arginyl-Tyrosine [cytosol]. Transport of ThrArgtyr, Extracellular, encoded by SLC15A1 or SLC15A2. Closed in the default model.
- H+ [extracellular] + Threonyl-Asparaginyl-Tyrosine [extracellular] → H+ [cytosol] + Threonyl-Asparaginyl-Tyrosine [cytosol]. Transport of ThrAsntyr, Extracellular, encoded by SLC15A1 or SLC15A2. Closed in the default model.
- H+ [extracellular] + Threonyl-Glutaminyl-Glutamate [extracellular] → H+ [cytosol] + Threonyl-Glutaminyl-Glutamate [cytosol]. Transport of ThrGlnGlu, Extracellular, encoded by SLC15A1 or SLC15A2. Closed in the default model.
- H+ [extracellular] + Threonyl-Glutaminyl-Tyrosine [extracellular] → H+ [cytosol] + Threonyl-Glutaminyl-Tyrosine [cytosol]. Transport of ThrGlntyr, Extracellular, encoded by SLC15A1 or SLC15A2. Closed in the default model.
- H+ [extracellular] + Threonyl-Histidinyl-Histidine [extracellular] → H+ [cytosol] + Threonyl-Histidinyl-Histidine [cytosol]. Transport of ThrHisHis, Extracellular, encoded by SLC15A1 or SLC15A2. Closed in the default model.
- H+ [extracellular] + Threonyl-Isoleucyl-Arginine [extracellular] → H+ [cytosol] + Threonyl-Isoleucyl-Arginine [cytosol]. Transport of ThrIleArg, Extracellular, encoded by SLC15A1 or SLC15A2. Closed in the default model.
- H+ [extracellular] + Threonyl-Methionyl-Arginine [extracellular] → H+ [cytosol] + Threonyl-Methionyl-Arginine [cytosol]. Transport of ThrMetArg, Extracellular, encoded by SLC15A1 or SLC15A2. Closed in the default model.
- H+ [extracellular] + Threonyl-Phenylalanyl-Arginine [extracellular] → H+ [cytosol] + Threonyl-Phenylalanyl-Arginine [cytosol]. Transport of ThrPheArg, Extracellular, encoded by SLC15A1 or SLC15A2. Closed in the default model.
- H+ [extracellular] + Threonyl-Seryl-Arginine [extracellular] → H+ [cytosol] + Threonyl-Seryl-Arginine [cytosol]. Transport of ThrSerArg, Extracellular, encoded by SLC15A1 or SLC15A2. Closed in the default model.
- H+ [extracellular] + Threonyl-Threonyl-Arginine [extracellular] → H+ [cytosol] + Threonyl-Threonyl-Arginine [cytosol]. Transport of ThrThrArg, Extracellular, encoded by SLC15A1 or SLC15A2. Closed in the default model.
- H+ [extracellular] + Threonyl-Tyrosyl-Methionine [extracellular] → H+ [cytosol] + Threonyl-Tyrosyl-Methionine [cytosol]. Transport of ThrtyrMet, Extracellular, encoded by SLC15A1 or SLC15A2. Closed in the default model.
- H+ [extracellular] + Tryptophanyl-Alanyl-Proline [extracellular] → H+ [cytosol] + Tryptophanyl-Alanyl-Proline [cytosol]. Transport of TrpAlaPro, Extracellular, encoded by SLC15A1 or SLC15A2. Closed in the default model.
- H+ [extracellular] + Tryptophanyl-Arginyl-Alanine [extracellular] → H+ [cytosol] + Tryptophanyl-Arginyl-Alanine [cytosol]. Transport of TrpArgAla, Extracellular, encoded by SLC15A1 or SLC15A2. Closed in the default model.
- H+ [extracellular] + Tryptophanyl-Aspartyl-Aspartate [extracellular] → H+ [cytosol] + Tryptophanyl-Aspartyl-Aspartate [cytosol]. Transport of TrpAspAsp, Extracellular, encoded by SLC15A1 or SLC15A2. Closed in the default model.
- H+ [extracellular] + Tryptophanyl-Glutaminyl-Glutamine [extracellular] → H+ [cytosol] + Tryptophanyl-Glutaminyl-Glutamine [cytosol]. Transport of TrpGlnGln, Extracellular, encoded by SLC15A1 or SLC15A2. Closed in the default model.
- H+ [extracellular] + Tryptophanyl-Glutamyl-Glycine [extracellular] → H+ [cytosol] + Tryptophanyl-Glutamyl-Glycine [cytosol]. Transport of TrpGluGly, Extracellular, encoded by SLC15A1 or SLC15A2. Closed in the default model.
- H+ [extracellular] + Tryptophanyl-Glutamyl-Leucine [extracellular] → H+ [cytosol] + Tryptophanyl-Glutamyl-Leucine [cytosol]. Transport of TrpGluLeu, Extracellular, encoded by SLC15A1 or SLC15A2. Closed in the default model.
- H+ [extracellular] + Tryptophanyl-Glutamyl-Proline [extracellular] → H+ [cytosol] + Tryptophanyl-Glutamyl-Proline [cytosol]. Transport of TrpGluPro, Extracellular, encoded by SLC15A1 or SLC15A2. Closed in the default model.
- H+ [extracellular] + Tryptophanyl-Glutamyl-Tyrosine [extracellular] → H+ [cytosol] + Tryptophanyl-Glutamyl-Tyrosine [cytosol]. Transport of TrpGlutyr, Extracellular, encoded by SLC15A1 or SLC15A2. Closed in the default model.
- H+ [extracellular] + Tryptophanyl-Glycyl-Leucine [extracellular] → H+ [cytosol] + Tryptophanyl-Glycyl-Leucine [cytosol]. Transport of TrpGlyLeu, Extracellular, encoded by SLC15A1 or SLC15A2. Closed in the default model.
- H+ [extracellular] + Tryptophanyl-Glycyl-Phenylalanine [extracellular] → H+ [cytosol] + Tryptophanyl-Glycyl-Phenylalanine [cytosol]. Transport of TrpGlyPhe, Extracellular, encoded by SLC15A1 or SLC15A2. Closed in the default model.
- H+ [extracellular] + Tryptophanyl-Glycyl-Valine [extracellular] → H+ [cytosol] + Tryptophanyl-Glycyl-Valine [cytosol]. Transport of TrpGlyVal, Extracellular, encoded by SLC15A1 or SLC15A2. Closed in the default model.
- H+ [extracellular] + Tryptophanyl-Histidyl-Methionine [extracellular] → H+ [cytosol] + Tryptophanyl-Histidyl-Methionine [cytosol]. Transport of TrpHisMet, Extracellular, encoded by SLC15A1 or SLC15A2. Closed in the default model.
- H+ [extracellular] + Tryptophanyl-Isoleucyl-Lysine [extracellular] → H+ [cytosol] + Tryptophanyl-Isoleucyl-Lysine [cytosol]. Transport of TrpIleLys, Extracellular, encoded by SLC15A1 or SLC15A2. Closed in the default model.
- H+ [extracellular] + Tryptophanyl-Isoleucyl-Tryptophan [extracellular] → H+ [cytosol] + Tryptophanyl-Isoleucyl-Tryptophan [cytosol]. Transport of TrpIleTrp, Extracellular, encoded by SLC15A1 or SLC15A2. Closed in the default model.
- H+ [extracellular] + Tryptophanyl-Leucyl-Valine [extracellular] → H+ [cytosol] + Tryptophanyl-Leucyl-Valine [cytosol]. Transport of TrpLeuVal, Extracellular, encoded by SLC15A1 or SLC15A2. Closed in the default model.
- H+ [extracellular] + Tryptophanyl-Lysine [extracellular] → H+ [cytosol] + Tryptophanyl-Lysine [cytosol]. Transport of TrpLys, Extracellular, encoded by SLC15A1 or SLC15A2. Closed in the default model.
- H+ [extracellular] + Tryptophanyl-Methionyl-Arginine [extracellular] → H+ [cytosol] + Tryptophanyl-Methionyl-Arginine [cytosol]. Transport of TrpMetArg, Extracellular, encoded by SLC15A1 or SLC15A2. Closed in the default model.
- H+ [extracellular] + Tryptophanyl-Methionyl-Valine [extracellular] → H+ [cytosol] + Tryptophanyl-Methionyl-Valine [cytosol]. Transport of TrpMetVal, Extracellular, encoded by SLC15A1 or SLC15A2. Closed in the default model.
- H+ [extracellular] + Tryptophanyl-Phenylalanine [extracellular] → H+ [cytosol] + Tryptophanyl-Phenylalanine [cytosol]. Transport of TrpPhe, Extracellular, encoded by SLC15A1 or SLC15A2. Closed in the default model.
- H+ [extracellular] + Tryptophanyl-Prolyl-Glycine [extracellular] → H+ [cytosol] + Tryptophanyl-Prolyl-Glycine [cytosol]. Transport of TrpProGly, Extracellular, encoded by SLC15A1 or SLC15A2. Closed in the default model.
- H+ [extracellular] + Tryptophanyl-Prolyl-Leucine [extracellular] → H+ [cytosol] + Tryptophanyl-Prolyl-Leucine [cytosol]. Transport of TrpProLeu, Extracellular, encoded by SLC15A1 or SLC15A2. Closed in the default model.
- H+ [extracellular] + Tryptophanyl-Prolyl-Valine [extracellular] → H+ [cytosol] + Tryptophanyl-Prolyl-Valine [cytosol]. Transport of TrpProVal, Extracellular, encoded by SLC15A1 or SLC15A2. Closed in the default model.
- H+ [extracellular] + Tryptophanyl-Seryl-Tyrosine [extracellular] → H+ [cytosol] + Tryptophanyl-Seryl-Tyrosine [cytosol]. Transport of TrpSertyr, Extracellular, encoded by SLC15A1 or SLC15A2. Closed in the default model.
- H+ [extracellular] + Tryptophanyl-Threonyl-Glutamate [extracellular] → H+ [cytosol] + Tryptophanyl-Threonyl-Glutamate [cytosol]. Transport of TrpThrGlu, Extracellular, encoded by SLC15A1 or SLC15A2. Closed in the default model.
- H+ [extracellular] + Tryptophanyl-Threonyl-Isoleucine [extracellular] → H+ [cytosol] + Tryptophanyl-Threonyl-Isoleucine [cytosol]. Transport of TrpThrIle, Extracellular, encoded by SLC15A1 or SLC15A2. Closed in the default model.
- H+ [extracellular] + Tryptophanyl-Threonyl-Tyrosine [extracellular] → H+ [cytosol] + Tryptophanyl-Threonyl-Tyrosine [cytosol]. Transport of TrpThrtyr, Extracellular, encoded by SLC15A1 or SLC15A2. Closed in the default model.
- H+ [extracellular] + Tryptophanyl-Tyrosyl-Glutamine [extracellular] → H+ [cytosol] + Tryptophanyl-Tyrosyl-Glutamine [cytosol]. Transport of TrptyrGln, Extracellular, encoded by SLC15A1 or SLC15A2. Closed in the default model.
- H+ [extracellular] + Tryptophanyl-Tyrosyl-Tyrosine [extracellular] → H+ [cytosol] + Tryptophanyl-Tyrosyl-Tyrosine [cytosol]. Transport of Trptyrtyr, Extracellular, encoded by SLC15A1 or SLC15A2. Closed in the default model.
- H+ [extracellular] + Tryptophanyl-Valyl-Aspartate [extracellular] → H+ [cytosol] + Tryptophanyl-Valyl-Aspartate [cytosol]. Transport of TrpValAsp, Extracellular, encoded by SLC15A1 or SLC15A2. Closed in the default model.
- H+ [extracellular] + Tyrosyl-Alanine [extracellular] → H+ [cytosol] + Tyrosyl-Alanine [cytosol]. Transport of TyrAla, Extracellular, encoded by SLC15A1 or SLC15A2. Closed in the default model.
- H+ [extracellular] + Tyrosyl-Alaninyl-Phenylalanine [extracellular] → H+ [cytosol] + Tyrosyl-Alaninyl-Phenylalanine [cytosol]. Transport of TyrAlaPhe, Extracellular, encoded by SLC15A1 or SLC15A2. Closed in the default model.
- H+ [extracellular] + Tyrosyl-Arginyl-Glutamate [extracellular] → H+ [cytosol] + Tyrosyl-Arginyl-Glutamate [cytosol]. Transport of TyrArgGlu, Extracellular, encoded by SLC15A1 or SLC15A2. Closed in the default model.
- H+ [extracellular] + Tyrosyl-Arginyl-Serine [extracellular] → H+ [cytosol] + Tyrosyl-Arginyl-Serine [cytosol]. Transport of TyrArgSer, Extracellular, encoded by SLC15A1 or SLC15A2. Closed in the default model.
- H+ [extracellular] + Tyrosyl-Aspartyl-Arginine [extracellular] → H+ [cytosol] + Tyrosyl-Aspartyl-Arginine [cytosol]. Transport of TyrAspArg, Extracellular, encoded by SLC15A1 or SLC15A2. Closed in the default model.
- H+ [extracellular] + Tyrosyl-Cysteinyl-Glycine [extracellular] → H+ [cytosol] + Tyrosyl-Cysteinyl-Glycine [cytosol]. Transport of TyrCysGly, Extracellular, encoded by SLC15A1 or SLC15A2. Closed in the default model.
- H+ [extracellular] + Tyrosyl-Cysteinyl-Threonine [extracellular] → H+ [cytosol] + Tyrosyl-Cysteinyl-Threonine [cytosol]. Transport of TyrCysThr, Extracellular, encoded by SLC15A1 or SLC15A2. Closed in the default model.
- H+ [extracellular] + Tyrosyl-Glutamate [extracellular] → H+ [cytosol] + Tyrosyl-Glutamate [cytosol]. Transport of TyrGlu, Extracellular, encoded by SLC15A1 or SLC15A2. Closed in the default model.
- H+ [extracellular] + Tyrosyl-Leucyl-Arginine [extracellular] → H+ [cytosol] + Tyrosyl-Leucyl-Arginine [cytosol]. Transport of TyrLeuArg, Extracellular, encoded by SLC15A1 or SLC15A2. Closed in the default model.
- H+ [extracellular] + Tyrosyl-Phenylalanyl-Tyrosine [extracellular] → H+ [cytosol] + Tyrosyl-Phenylalanyl-Tyrosine [cytosol]. Transport of TyrPhetyr, Extracellular, encoded by SLC15A1 or SLC15A2. Closed in the default model.
- H+ [extracellular] + Tyrosyl-Threonine [extracellular] → H+ [cytosol] + Tyrosyl-Threonine [cytosol]. Transport of TyrThr, Extracellular, encoded by SLC15A1 or SLC15A2. Closed in the default model.
- H+ [extracellular] + Tyrosyl-Tryptophanyl-Phenylalanine [extracellular] → H+ [cytosol] + Tyrosyl-Tryptophanyl-Phenylalanine [cytosol]. Transport of TyrTrpPhe, Extracellular, encoded by SLC15A1 or SLC15A2. Closed in the default model.
- H+ [extracellular] + Tyrosyl-Tyrosine [extracellular] → H+ [cytosol] + Tyrosyl-Tyrosine [cytosol]. Transport of Tyrtyr, Extracellular, encoded by SLC15A1 or SLC15A2. Closed in the default model.
- H+ [extracellular] + Tyrosyl-Valyl-Methionine [extracellular] → H+ [cytosol] + Tyrosyl-Valyl-Methionine [cytosol]. Transport of TyrValMet, Extracellular, encoded by SLC15A1 or SLC15A2. Closed in the default model.
- H+ [extracellular] + Valyl-Arginyl-Glycine [extracellular] → H+ [cytosol] + Valyl-Arginyl-Glycine [cytosol]. Transport of ValArgGly, Extracellular, encoded by SLC15A1 or SLC15A2. Closed in the default model.
- H+ [extracellular] + Valyl-Histidyl-Asparagine [extracellular] → H+ [cytosol] + Valyl-Histidyl-Asparagine [cytosol]. Transport of ValHisAsn, Extracellular, encoded by SLC15A1 or SLC15A2. Closed in the default model.
- H+ [extracellular] + Valyl-Leucyl-Phenylalanine [extracellular] → H+ [cytosol] + Valyl-Leucyl-Phenylalanine [cytosol]. Transport of ValLeuPhe, Extracellular, encoded by SLC15A1 or SLC15A2. Closed in the default model.
- H+ [extracellular] + Valyl-Lysyl-Tyrosine [extracellular] → H+ [cytosol] + Valyl-Lysyl-Tyrosine [cytosol]. Transport of ValLystyr, Extracellular, encoded by SLC15A1 or SLC15A2. Closed in the default model.
- H+ [extracellular] + Valyl-Phenylalanyl-Arginine [extracellular] → H+ [cytosol] + Valyl-Phenylalanyl-Arginine [cytosol]. Transport of ValPheArg, Extracellular, encoded by SLC15A1 or SLC15A2. Closed in the default model.
- H+ [extracellular] + Valyl-Prolyl-Tryptophan [extracellular] → H+ [cytosol] + Valyl-Prolyl-Tryptophan [cytosol]. Transport of ValProTrp, Extracellular, encoded by SLC15A1 or SLC15A2. Closed in the default model.
- H+ [extracellular] + Valyl-Seryl-Arginine [extracellular] → H+ [cytosol] + Valyl-Seryl-Arginine [cytosol]. Transport of ValSerArg, Extracellular, encoded by SLC15A1 or SLC15A2. Closed in the default model.
- H+ [extracellular] + Valyl-Tryptophanyl-Phenylalanine [extracellular] → H+ [cytosol] + Valyl-Tryptophanyl-Phenylalanine [cytosol]. Transport of ValTrpPhe, Extracellular, encoded by SLC15A1 or SLC15A2. Closed in the default model.
- H+ [extracellular] + Valyl-Tryptophanyl-Valine [extracellular] → H+ [cytosol] + Valyl-Tryptophanyl-Valine [cytosol]. Transport of ValTrpVal, Extracellular, encoded by SLC15A1 or SLC15A2. Closed in the default model.
- H+ [extracellular] + Valyl-Valine [extracellular] → H+ [cytosol] + Valyl-Valine [cytosol]. Transport of ValVal, Extracellular, encoded by SLC15A1 or SLC15A2. Closed in the default model.
- H+ [extracellular] + Tryptophanyl-Glycyl-Aspartate [extracellular] → H+ [cytosol] + Tryptophanyl-Glycyl-Aspartate [cytosol]. Transport of TrpGlyAsp, Extracellular, encoded by SLC15A1 or SLC15A2. Closed in the default model.
- 1-Gamma-Linolenoyl-Cholesterol, Cholesterol-Ester (18:3, Delta 6, 9, 12) [extracellular] ⇌ 1-Gamma-Linolenoyl-Cholesterol, Cholesterol-Ester (18:3, Delta 6, 9, 12) [cytosol]. Transport of 1-Gamma-Linolenoyl-Cholesterol, Cholesterol-Ester (18:3, Delta 6, 9, 12), no gene assigned.
- 1-Gamma-Linolenoyl-Cholesterol, Cholesterol-Ester (18:3, Delta 6, 9, 12) [cytosol] ⇌ 1-Gamma-Linolenoyl-Cholesterol, Cholesterol-Ester (18:3, Delta 6, 9, 12) [lysosome]. Intracellular Transport of 1-Gamma-Linolenoyl-Cholesterol, Cholesterol-Ester (18:3, Delta 6, 9, 12), no gene assigned.
- 1-Linoleoyl-Cholesterol, Cholesterol-Ester (18:2, Delta 9, 12) [extracellular] ⇌ 1-Linoleoyl-Cholesterol, Cholesterol-Ester (18:2, Delta 9, 12) [cytosol]. Transport of 1-Gamma-Linolenoyl-Cholesterol, Cholesterol-Ester (18:2, Delta 9, 12), no gene assigned.